One subsystem of Path2Models BMID000000140555, a genome-scale metabolic model of Brucella melitensis (strain M5-90): 13 reactions and 15 genes.
The model assigns no subsystems; reactions are grouped by the KEGG pathway of their KEGG reaction, so a group may be only a fragment of its pathway. Arrows are two-way because the pipeline did not curate directions.

- 2 H(+) + succinate(2-) + NADPH <-> 4-oxobutanoate + H2O + NADP(+) in the intracellular. Succinate-semialdehyde:NADP+ oxidoreductase (EC 1.2.1.16, 1.2.1.79), encoded by BM590_A1631 or BM590_B0368 or BM590_B1088. KEGG R00714.
- H(+) + H(+) + (3E)-5-oxopent-3-ene-1,2,5-tricarboxylate + NADPH <-> 5-Carboxymethyl-2-hydroxymuconic semialdehyde + H2O + NADP(+) in the intracellular. 5-carboxymethyl-2-hydroxymuconic-semialdehyde:NADP+ oxidoreductase (EC 1.1.1.312, 1.2.1.45), encoded by BM590_B1140. KEGG R04419.
- 2 H(+) + NADH(2-) + (3E)-5-oxopent-3-ene-1,2,5-tricarboxylate <-> 5-Carboxymethyl-2-hydroxymuconic semialdehyde + H2O + NAD(+) in the intracellular. 5-carboxymethyl-2-hydroxymuconic-semialdehyde:NAD+ oxidoreductase (EC 1.1.1.312, 1.2.1.45, 1.2.1.60), encoded by BM590_B1140. KEGG R04418.
- 2 H(+) + NADH(2-) + succinate(2-) <-> 4-oxobutanoate + H2O + NAD(+) in the intracellular. Succinate-semialdehyde:NAD+ oxidoreductase (EC 1.2.1.16, 1.2.1.24), encoded by BM590_A1631 or BM590_B0368 or BM590_B1088. KEGG R00713.
- 3,4-dihydroxyphenylethyleneglycol + NAD(+) <-> H(+) + NADH(2-) + 3,4-dihydroxymandelaldehyde in the intracellular. 3,4-dihydroxyphenylethyleneglycol:NAD+ oxidoreductase (EC 1.1.1.1), encoded by BM590_A0133 or BM590_A0210 or BM590_A1059. KEGG R04880.
- 4-oxobutanoate + pyruvate <-> 4-hydroxy-2-ketopimelate in the intracellular. 4-hydroxy-2-oxo-heptandioate succinate semialdehyde-lyase (pyruvate-forming) (EC 4.1.2.-, 4.1.2.n4), encoded by BM590_A0852 or BM590_B1136. KEGG R01645, R01647.
- 2-oxohept-3-enedioate + H2O <-> 4-hydroxy-2-ketopimelate in the intracellular. R04895 (EC 4.2.1.-), encoded by BM590_B1137. KEGG R04895, R06897.
- H2O + 2-Oxohept-3-enedioate <-> 4-hydroxy-2-ketopimelate in the intracellular. R04131 (EC 4.2.1.-), encoded by BM590_B1137. KEGG R04131, R04132.
- 2-oxoglutarate + L-tyrosine zwitterion <-> 3-(4-hydroxyphenyl)pyruvate + L-glutamate in the intracellular. L-tyrosine:2-oxoglutarate aminotransferase (EC 2.6.1.1, 2.6.1.5, 2.6.1.57, 2.6.1.9), encoded by BM590_A1493 or BM590_A0653 or BM590_A1974. KEGG R00734.
- H(+) + H2O + dioxygen + L-tyrosine zwitterion <-> H(+) + NH4(+) + 3-(4-hydroxyphenyl)pyruvate + hydrogen peroxide in the intracellular. L-Tyrosine:oxygen oxidoreductase (deaminating) (EC 1.4.3.2), encoded by BM590_A0653 or BM590_A1493 or BM590_A1974. KEGG R00729.
- pyruvate + L-tyrosine zwitterion <-> 3-(4-hydroxyphenyl)pyruvate + L-alanine zwitterion in the intracellular. L-tyrosine:pyruvate aminotransferase (EC 2.6.1.58), encoded by BM590_A0653 or BM590_A1493 or BM590_A1974. KEGG R09254.
- (3E)-5-oxopent-3-ene-1,2,5-tricarboxylate <-> 5-Carboxy-2-oxohept-3-enedioate in the intracellular. 5-Carboxymethyl-2-hydroxymuconate delta2,delta4-2-oxo,delta3-isomerase (EC 5.3.3.10), encoded by BM590_B1141. KEGG R04379.
- H2O + 3-fumarylpyruvate <-> H(+) + pyruvate + fumarate(2-) in the intracellular. 3-fumarylpyruvate fumarylhydrolase (EC 3.7.1.-, 3.7.1.20, 3.7.1.5), encoded by BM590_A0062. KEGG R01085.

Genes: BM590_A1631, BM590_B0368, BM590_B1088, BM590_A0133, BM590_A0210, BM590_A1059, BM590_A1493, BM590_A0653, BM590_A1974, BM590_B1141, BM590_B1137, BM590_A0852, BM590_B1136, BM590_B1140, BM590_A0062

Subsystem: Tyrosine metabolism